A KEGG organism pathway
Organism: Staphylococcus haemolyticus Sh29/312/L2 (Prokaryotes > Bacteria > Bacilli > Staphylococcus)
Projected from a reference pathway through KEGG orthologs, so not all of it need apply to this organism.

[Reaction sequence 1]
1. L-Aspartate => 4-Phospho-L-aspartate. ATP + L-Aspartate <=> ADP + 4-Phospho-L-aspartate (R00480, EC 2.7.2.4). Catalysed by aspartate kinase: thrA (ShL2_01457), lysC (ShL2_01398).
2. 4-Phospho-L-aspartate => L-Aspartate 4-semialdehyde. L-Aspartate 4-semialdehyde + Orthophosphate + NADP+ <=> 4-Phospho-L-aspartate + NADPH + H+ (R02291, EC 1.2.1.11). Catalysed by aspartate-semialdehyde dehydrogenase: asd (ShL2_01397).
3. L-Aspartate 4-semialdehyde <=> L-Homoserine. L-Homoserine + NAD+ <=> L-Aspartate 4-semialdehyde + NADH + H+ (R01773, EC 1.1.1.3). Catalysed by homoserine dehydrogenase: dhoM (ShL2_01456). Alternatively: L-Homoserine + NADP+ <=> L-Aspartate 4-semialdehyde + NADPH + H+ (R01775, EC 1.1.1.3). Catalysed by homoserine dehydrogenase: dhoM.
4. L-Homoserine => O-Phospho-L-homoserine. ATP + L-Homoserine <=> ADP + O-Phospho-L-homoserine (R01771, EC 2.7.1.39). Catalysed by homoserine kinase: thrB (ShL2_01454).
5. O-Phospho-L-homoserine => L-Threonine. O-Phospho-L-homoserine + H2O <=> L-Threonine + Orthophosphate (R01466, EC 4.2.3.1). Catalysed by threonine synthase: thrC (ShL2_01455).

[Reaction sequence 2]
1. Choline => Betaine aldehyde. Choline + Acceptor <=> Betaine aldehyde + Reduced acceptor (R01025, EC 1.1.99.1). Catalysed by choline dehydrogenase: betA (ShL2_00335).
2. Betaine aldehyde => Betaine. Betaine aldehyde + NAD+ + H2O <=> Betaine + NADH + 2 H+ (R02565, EC 1.2.1.8). Catalysed by betaine-aldehyde dehydrogenase: gbsA_2 (ShL2_00334). Alternatively: Betaine aldehyde + NADP+ + H2O <=> Betaine + NADPH + 2 H+ (R02566, EC 1.2.1.8). Catalysed by betaine-aldehyde dehydrogenase: gbsA_2.

[Reaction sequence 3]
1. Glycine + Lipoylprotein <=> [Protein]-S8-aminomethyldihydrolipoyllysine + CO2 (R03425, EC 1.4.4.2). Catalysed by glycine cleavage system P protein (glycine dehydrogenase) subunit 1: gcvPA (ShL2_01264); glycine cleavage system P protein (glycine dehydrogenase) subunit 2: gcvPB (ShL2_01265).
2. [Protein]-S8-aminomethyldihydrolipoyllysine + Tetrahydrofolate <=> Dihydrolipoylprotein + 5,10-Methylenetetrahydrofolate + Ammonia (R04125, EC 2.1.2.10). Catalysed by glycine cleavage system T protein (aminomethyltransferase): gcvT (ShL2_01263).
3. Dihydrolipoylprotein => Lipoylprotein. Dihydrolipoylprotein + NAD+ <=> Lipoylprotein + NADH + H+ (R03815, EC 1.8.1.4). Catalysed by dihydrolipoyl dehydrogenase: pdhD_4 (ShL2_01727), pdhD_2 (ShL2_00146), pdhD_3 (ShL2_00150), lpdA (ShL2_01281).
4. From the substrate of step 2: Glycine + Tetrahydrofolate => Ammonia + 5,10-Methylenetetrahydrofolate. Glycine + Tetrahydrofolate + NAD+ <=> 5,10-Methylenetetrahydrofolate + Ammonia + CO2 + NADH + H+ (R01221, EC 1.4.1.27). Catalysed by glycine cleavage system P protein (glycine dehydrogenase) subunit 1: gcvPA; glycine cleavage system P protein (glycine dehydrogenase) subunit 2: gcvPB; dihydrolipoyl dehydrogenase: pdhD_4, pdhD_2, pdhD_3, lpdA; glycine cleavage system T protein (aminomethyltransferase): gcvT; glycine cleavage system H protein: gcvH (ShL2_01907).

[Further reactions]
Glycine <=> L-Serine. 5,10-Methylenetetrahydrofolate + Glycine + H2O <=> Tetrahydrofolate + L-Serine (R00945, EC 2.1.2.1). Catalysed by glycine hydroxymethyltransferase: glyA (ShL2_00813).
L-Serine => Pyruvate. L-Serine <=> Pyruvate + Ammonia (R00220, EC 4.3.1.17, 4.3.1.19). Catalysed by L-serine dehydratase: sdaAB (ShL2_00434), sdaAA (ShL2_00435); threonine dehydratase: ilvA_1 (ShL2_00861).
3-Phospho-D-glycerate <=> 3-Phosphonooxypyruvate. 3-Phospho-D-glycerate + NAD+ <=> 3-Phosphonooxypyruvate + NADH + H+ (R01513, EC 1.1.1.95). Catalysed by D-3-phosphoglycerate dehydrogenase / 2-oxoglutarate reductase: serA (ShL2_01087).
L-Cystathionine <=> L-Cysteine. L-Cystathionine + H2O <=> L-Cysteine + Ammonia + 2-Oxobutanoate (R01001, EC 4.4.1.1). Catalysed by cystathionine gamma-lyase / homocysteine desulfhydrase: metB_2 (ShL2_02333).
L-Threonine <=> Glycine. L-Threonine <=> Glycine + Acetaldehyde (R00751, EC 4.1.2.48). Catalysed by threonine aldolase: gLY1 (ShL2_01469).
Glycine <=> L-2-Amino-3-oxobutanoic acid. Acetyl-CoA + Glycine <=> CoA + L-2-Amino-3-oxobutanoic acid (R00371, EC 2.3.1.29). Catalysed by glycine C-acetyltransferase: kbl (ShL2_02242).
Glycine <=> L-Allothreonine. L-Allothreonine <=> Glycine + Acetaldehyde (R06171, EC 4.1.2.48). Catalysed by threonine aldolase: gLY1.
L-Threonine => 2-Oxobutanoate. L-Threonine <=> 2-Oxobutanoate + Ammonia (R00996, EC 4.3.1.19). Catalysed by threonine dehydratase: ilvA_1.
L-Serine => L-Tryptophan. L-Serine + Indoleglycerol phosphate <=> L-Tryptophan + D-Glyceraldehyde 3-phosphate + H2O (R02722, EC 4.2.1.20). Catalysed by tryptophan synthase alpha chain: trpA (ShL2_01413); tryptophan synthase beta chain: trpB (ShL2_01414).
D-Glycerate => 2-Phospho-D-glycerate. D-Glycerate + ATP <=> 2-Phospho-D-glycerate + ADP (R08572, EC 2.7.1.165). Catalysed by glycerate 2-kinase: glxK (ShL2_00530), ShL2_02002.
2-Phospho-D-glycerate <=> 3-Phospho-D-glycerate (R01518, EC 5.4.2.11, 5.4.2.12). Catalysed by 2,3-bisphosphoglycerate-dependent phosphoglycerate mutase: gpm (ShL2_00535), ShL2_02370; 2,3-bisphosphoglycerate-independent phosphoglycerate mutase: pgm (ShL2_01963).

The pathway described above: Glycine, serine and threonine metabolism - Staphylococcus haemolyticus Sh29/312/L2
KEGG pathway shh00260
Class: Metabolism > Amino acid metabolism

[Modules complete in this genome]
Threonine biosynthesis, aspartate => homoserine => threonine (M00018)
Betaine biosynthesis, choline => betaine (M00555)
Glycine cleavage system (M00621)
